One subsystem of SRR9275332.asm1 (Gibbons-Lab/2021_microbiome_course_data), a genome-scale metabolic model of an organism or community that the file does not name: 5 reactions.
The model file names no subsystems; reactions are grouped by the subsystem or pathway that their identifiers have in BiGG, VMH, KEGG or MetaCyc, so a group may be only a fragment of its pathway.

1. Acetamide transport, extracellular
   Acetamide [extracellular space] -> Acetamide [cytosol]

2. Release of biotin across the basolatral membrane
   Biotin [cytosol] <-> Biotin [extracellular space]

3. DHPt
   4,5-dihydroxy-2,3-pentanedione [cytosol] -> 4,5-dihydroxy-2,3-pentanedione [extracellular space]

4. IBTOLt
   Isobutanol [cytosol] -> Isobutanol [extracellular space]

5. Thiamine transprot (passive - red blood cell)
   Thiamin [extracellular space] <-> Thiamin [cytosol]

Subsystem: Transport of unknown mechanism